One subsystem of Klebsiella_pneumoniae_subsp._pneumoniae_HS11286_Metacyc (JunGeng/Microbiota-D3), a genome-scale metabolic model of Klebsiella pneumoniae subsp. pneumoniae HS11286: 5 reactions and 11 genes.

- L-aspartate 4-semialdehyde + pyruvate → (2S,4S)-4-hydroxy-2,3,4,5-tetrahydrodipicolinate + H+ + H2O in the system. 4-hydroxy-tetrahydrodipicolinate synthase (EC 4.3.3.7), encoded by KPHS_25570 or KPHS_34300 or KPHS_38840. PMID 20503968.
- (2S,4S)-4-hydroxy-2,3,4,5-tetrahydrodipicolinate + NADH-P-OR-NOP + H+ → (S)-2,3,4,5-tetrahydrodipicolinate + NAD(P)+ + H2O in the system. 4-hydroxy-tetrahydrodipicolinate reductase (EC 1.17.1.8), encoded by KPHS_07490. PMID 4378965.
- meso-diaminopimelate + H+ → CO2 + L-lysine in the system. diaminopimelate decarboxylase (EC 4.1.1.20), encoded by KPHS_43170.
- ATP + L-aspartate → ADP + L-aspartyl-4-phosphate in the system. aspartate kinase;aspartokinase (EC 2.7.2.4), encoded by KPHS_00870 or KPHS_02460 or KPHS_07120.
- L-aspartate 4-semialdehyde + NADP+ + phosphate ⇌ L-aspartyl-4-phosphate + NADPH + H+ in the system. aspartate semialdehyde dehydrogenase;aspartate-beta-semialdehyde dehydrogenase;aspartate-semialdehyde dehydrogenase (EC 1.2.1.11), encoded by KPHS_27230 or KPHS_37780 or KPHS_49510.

Subsystem: L-lysine biosynthesis III